One subsystem of KBase model GCF_001922545.1, a genome-scale metabolic model of Borreliella garinii: 8 reactions and 4 genes.
The model file names no subsystems; reactions are grouped by the subsystem or pathway that their identifiers have in BiGG, VMH, KEGG or MetaCyc, so a group may be only a fragment of its pathway.

1. ATP:NAD+ 2'-phosphotransferase, EC 2.7.1.23
   ATP + NAD ⇌ NADP + ADP + H+  (cytosol)
   Genes: BLA33_RS02745

2. L-aspartate:oxygen oxidoreductase, EC 1.4.3.16
   O2 + L-Aspartate → H2O2 + H+ + Iminoaspartate  (cytosol)

3. glycerone phosphate:iminosuccinate alkyltransferase (cyclizing), EC 2.5.1.72
   Glycerone-phosphate + Iminoaspartate → 2 H2O + Phosphate + Quinolinate  (cytosol)

4. Nicotinate-nucleotide:pyrophosphate phosphoribosyltransferase (carboxylating), EC 2.4.2.19
   H+ + PRPP + Quinolinate → CO2 + PPi + Nicotinate ribonucleotide  (cytosol)

5. ATP:nicotinamide-nucleotide adenylyltransferase, EC 2.7.7.1, 2.7.7.18
   ATP + Nicotinate ribonucleotide ⇌ PPi + Deamido-NAD  (cytosol)
   Genes: BLA33_RS00315

6. Deamido-NAD+:L-glutamine amido-ligase (AMP-forming), EC 6.3.5.1
   H2O + ATP + L-Glutamine + Deamido-NAD → NAD + PPi + AMP + L-Glutamate + 2 H+  (cytosol)
   Genes: BLA33_RS01670

7. deamido-NAD+:ammonia ligase (AMP-forming), EC 6.3.1.5, 6.3.5.1
   ATP + NH3 + Deamido-NAD → NAD + PPi + AMP + 2 H+  (cytosol)
   Genes: BLA33_RS01670

8. Nicotinate D-ribonucleotide:diphosphate phosphoribosyltransferase, EC 2.4.2.11
   PPi + Nicotinate ribonucleotide ⇌ PRPP + Niacin  (cytosol)
   Genes: BLA33_RS01060

Genes: BLA33_RS01670, BLA33_RS00315, BLA33_RS01060, BLA33_RS02745

Subsystem: Nicotinate and nicotinamide metabolism